arsenic detoxification (yeast) in Dyadobacter sp. SG02
Subsystem of Dyadobacter_sp_SG02 (AuReMe/HoloInteract), a genome-scale metabolic model of Dyadobacter sp. SG02. It holds 3 reactions and 1 gene.

1. arsenate reductase ArsC
   arsenate + glutathione + a reduced glutaredoxin + 2 H+ => arsenous acid + a [glutaredoxin]-glutathione disulfide + H2O  (cytosol)
   Genes: BMW93_RS26890

2. RXN-21019
   arsenous acid + 3 glutathione => arsenic triglutathione + 3 H2O  (cytosol)

3. RXN-22315
   arsenous acid <=> arsenite + H+  (cytosol)